Organism: Escherichia coli E24377A
Category: Metabolite Pathway / Metabolic

## Summary
Palmitate is synthesized by stepwise condensation of C2 units to a growing acyl chain. Each elongation cycle results in the addition of two carbons to the acyl chain, and consists of four separate reactions. The pathway starts with acetyl-CoA interacting with hydrogen carbonate through an ATP driven acetyl-CoA carboxylase resulting in a phosphate, an ADP , a hydrogen ion and a malonyl-CoA. The latter compound interacts with a holo-[acp] through a malonyl-CoA-ACP transacylase resulting in a CoA and a malonyl-[acp]. This compound interacts with hydrogen ion, acetyl-CoA through a KASIII resulting in a CoA, carbon dioxide and an acetoacetyl-[acp]. The latter compound interacts with a hydrogen ion through a NADPH driven 3-oxoacyl-[acyl-carrier-protein] reductase resulting in an NADP and a (R) 3-Hydroxybutanoyl-[acp](1). This compound is then dehydrated by a 3-hydroxyacyl-[acyl-carrier-protein] dehydratase resulting in the release of water and a crotonyl-[acp](2). The crotonyl-[acp] interacts with a hydrogen ion through a NADH enoyl-[acyl-carrier-protein] reductase(NAD) resulting in NAD and a butyryl-[acp](3). The butyryl-[acp] interacts with a hydrogen ion, a malonyl-[acp] through a KASI resulting in a holo-[acp],carbon dioxide and a 3-oxo-hexanoyl-[acp](4). The 3-oxo-hexanoyl-[acp] interacts with a hydrogen ion through a NADPH driven 3-oxoacyl-[acyl-carrier-protein] reductase resulting in an NADP and a (R) 3-Hydroxyhexanoyl-[acp](1). This compound is then dehydrated by a 3-hydroxyacyl-[acyl-carrier-protein] dehydratase resulting in the release of water and a trans hex-2-enoyl-[acp](2). The trans hex-2-enoyl-[acp] interacts with a hydrogen ion through a NADH enoyl-[acyl-carrier-protein] reductase(NAD) resulting in NAD and a hexanoyl-[acp](3). The hexanoyl-[acp] interacts with a hydrogen ion, a malonyl-[acp] through a KASI resulting in a holo-[acp],carbon dioxide and a 3-oxo-octanoyl-[acp](4). The 3-oxo-octanoyl-[acp] interacts with a hydrogen ion through a NADPH driven 3-oxoacyl-[acyl-carrier-protein] reductase resulting in an NADP and a (R) 3-Hydroxyoctanoyl-[acp](1). This compound is then dehydrated by a 3-hydroxyacyl-[acyl-carrier-protein] dehydratase resulting in the release of water and a trans oct-2-enoyl-[acp](2). The trans oct-2-enoyl-[acp] interacts with a hydrogen ion through a NADH enoyl-[acyl-carrier-protein] reductase(NAD) resulting in NAD and a octanoyl-[acp](3). The octanoyl-[acp] interacts with a hydrogen ion, a malonyl-[acp] through a KASI resulting in a holo-[acp],carbon dioxide and a 3-oxo-decanoyl-[acp](4). The 3-oxo-decanoyl-[acp] interacts with a hydrogen ion through a NADPH driven 3-oxoacyl-[acyl-carrier-protein] reductase resulting in an NADP and a (R) 3-Hydroxydecanoyl-[acp](1). This compound is then dehydrated by a 3-hydroxyacyl-[acyl-carrier-protein] dehydratase resulting in the release of water and a trans-delta2-decenoyl-[acp](2). The a trans-delta2-decenoyl-[acp] interacts with a hydrogen ion through a NADH enoyl-[acyl-carrier-protein] reductase(NAD) resulting in NAD and a decanoyl-[acp](3). The decanoyl-[acp] interacts with a malonyl-[acp] through a KASI resulting in a holo-[acp],carbon dioxide and a 3-oxo-dodecanoyl-[acp](4). The 3-oxo-dodecanoyl-[acp ]interacts with a hydrogen ion through a NADPH driven 3-oxoacyl-[acyl-carrier-protein] reductase resulting in an NADP and a (R) 3-Hydroxydodecanoyl-[acp](1). This compound is then dehydrated by a 3-hydroxyacyl-[acyl-carrier-protein] dehydratase resulting in the release of water and a trans dodec-2-enoyl-[acp](2). The trans dodec-2-enoyl-[acp] interacts with a hydrogen ion through a NADH enoyl-[acyl-carrier-protein] reductase(NAD) resulting in NAD and a dodecanoyl-[acp](3). This compound can either react with water spontaneously resulting in a hydrogen ion, a holo-[acp] and a dodecanoic acid or it interacts with a hydrogen ion, a malonyl-[acp] through a KASI resulting in a holo-[acp],carbon dioxide and a 3-oxo-myristoyl-[acp](4). The 3-oxo-myristoyl-[acp] interacts with a hydrogen ion through a NADPH driven 3-oxoacyl-[acyl-carrier-protein] reductase resulting in an NADP and a (3R) 3-Hydroxymyristoyl-[acp](1). This compound is then dehydrated by a 3-hydroxyacyl-[acyl-carrier-protein] dehydratase resulting in the release of water and a trans tetradec-2-enoyl-[acp](2). This compound interacts with a hydrogen ion, through a NADH-driven KASI resulting in a NAD and a myristoyl-[acp]. Myristoyl-[acp] with a hydrogen ion, a malonyl-[acp] through a KASI resulting in a holo-[acp],carbon dioxide and a 3-oxo-palmitoyl-[acp](4). The 3-oxo-palmitoyl-[acp] interacts with a hydrogen ion through a NADPH driven 3-oxoacyl-[acyl-carrier-protein] reductase resulting in an NADP and a (3R) 3-Hydroxypalmitoyl-[acp](1). This compound is then dehydrated by a 3-hydroxyacyl-[acyl-carrier-protein] dehydratase resulting in the release of water and a trans hexadecenoyl-[acp](2). The trans hexadecenoyl-[acp] interacts with a hydrogen ion through a NADH enoyl-[acyl-carrier-protein] reductase(NAD) resulting in NAD and a palmitoyl-[acp](3). Palmitoyl then reacts with water spontaneously resulting in a hydrogen ion, a holo-[acp] and palmitic acid. No integral membrane protein required for long chain fatty acid uptake has been identified in E. coli. The transport of long chain fatty acids across the cytoplasmic membrane is dependent on fatty acyl-CoA synthetase. An energised membrane is necessary for fatty acid transport and it has been suggested that uncharged fatty acids flip across the inner membrane by diffusion.

## References
PMID 1355089, PMID 9339543, PMID 9278503, PMID 3040739

Pathway: Palmitate Biosynthesis 2 (SMP0565710)